Recon3D_consistent (saracardoso/Metabolic_Models): PHOSPHATIDYLINOSITOL PHOSPHATE METABOLISM
Organism: Homo sapiens
10 reactions and 9 genes.
The model file names no subsystems; reactions are grouped by the subsystem or pathway that their identifiers have in BiGG, VMH, KEGG or MetaCyc, so a group may be only a fragment of its pathway.

- H2O + Phosphatidylinositol (homo sapiens) <=> H+ + Myo-Inositol + Phosphatidic acid (homo sapiens) in the cytosol. Phospholipase D, encoded by PLD2.
- H2O + Phosphatidylinositol 4,5-bisphosphate (Homo sapiens) <=> 1-Phosphatidyl-1D-myo-inositol 5-phosphate (Homo sapiens) + Phosphate in the nucleus. Phosphatidylinositol-3,4-Bisphosphate 4-Phosphatase, no gene assigned.
- H2O + 1-Phosphatidyl-1D-myo-inositol 5-phosphate (Homo sapiens) <=> Phosphatidylinositol (homo sapiens) + Phosphate in the nucleus. Phosphatidylinositol-3,4,5-Trisphosphate 3-Phosphatase, no gene assigned.
- ATP + Phosphatidylinositol-3,5-bisphosphate (Homo sapiens) => ADP + H+ + Phosphatidylinositol-3,4,5-trisphosphate (Homo sapiens) in the endoplasmic reticulum. 1-Phosphatidylinositol-4-Phosphate 5-Kinase, encoded by PIP4K2A or PIP4K2B or PIP4K2C.
- H2O + Phosphatidylinositol-3,4,5-trisphosphate (Homo sapiens) <=> Phosphatidylinositol-3,5-bisphosphate (Homo sapiens) + Phosphate in the endoplasmic reticulum. Phosphatidylinositol-3,4,5-Trisphosphate 3-Phosphatase, encoded by TPTE2.
- ATP + Phosphatidylinositol (homo sapiens) => ADP + H+ + 1-Phosphatidyl-1D-myo-inositol 5-phosphate (Homo sapiens) in the endoplasmic reticulum. 1-Phosphatidylinositol-4-Phosphate 5-Kinase, encoded by PIP4K2A or PIP4K2B or PIP4K2C.
- H2O + 1-Phosphatidyl-1D-myo-inositol 5-phosphate (Homo sapiens) <=> Phosphatidylinositol (homo sapiens) + Phosphate in the endoplasmic reticulum. Phosphatidylinositol-3,4,5-Trisphosphate 3-Phosphatase, encoded by TPTE2.
- H2O + Phosphatidylinositol (homo sapiens) <=> H+ + Myo-Inositol + Phosphatidic acid (homo sapiens) in the endoplasmic reticulum. Phospholipase D, encoded by PLD1.
- 1-Phosphatidyl-1D-Myo-Inositol 5-Phosphate + ATP => ADP + H+ + Phosphatidylinositol 4,5-bisphosphate (Homo sapiens) in the mitochondria. 1-Phosphatidylinositol 4-Kinase, encoded by PI4KA or PI4KB.
- H2O + Phosphatidylinositol 4,5-bisphosphate (Homo sapiens) <=> 1-Phosphatidyl-1D-Myo-Inositol 5-Phosphate + Phosphate in the mitochondria. Phosphatidylinositol-3,4-Bisphosphate 4-Phosphatase, encoded by OXSM.

Genes: PIP4K2A, PIP4K2B, PIP4K2C, PI4KA, PI4KB, PLD1, TPTE2, PLD2, OXSM